Path2Models BMID000000142072: Lysine biosynthesis
Organism: Streptococcus gallolyticus (strain ATCC 43143 / F-1867)
14 reactions and 13 genes.
The model assigns no subsystems; reactions are grouped by the KEGG pathway of their KEGG reaction, so a group may be only a fragment of its pathway. Arrows are two-way because the pipeline did not curate directions.

1. ATP:L-aspartate 4-phosphotransferase, EC 2.7.2.4
   ATP + L-aspartate(1-) ⇌ 4-phosphonato-L-aspartic acid(2-) + ADP  (intracellular)
   Genes: SGGB_0359

2. L-Aspartate-4-semialdehyde:NADP+ oxidoreductase (phosphorylating), EC 1.2.1.11
   H(+) + 4-phosphonato-L-aspartic acid(2-) + NADPH ⇌ L-aspartate 4-semialdehyde + NADP(+) + phosphate  (intracellular)
   Genes: SGGB_1103

3. L-Homoserine:NAD+ oxidoreductase, EC 1.1.1.3
   H(+) + NADH(2-) + L-aspartate 4-semialdehyde ⇌ L-homoserine zwitterion + NAD(+)  (intracellular)
   Genes: SGGB_1235

4. L-homoserine:NADP+ oxidoreductase, EC 1.1.1.3
   H(+) + L-aspartate 4-semialdehyde + NADPH ⇌ L-homoserine zwitterion + NADP(+)  (intracellular)
   Genes: SGGB_1235

5. 2,3,4,5-Tetrahydrodipicolinate:NADP+ oxidoreductase, EC 1.3.1.26
   H(+) + NADPH + (S)-2,3-dihydrodipicolinate ⇌ (S)-2,3,4,5-tetrahydrodipicolinate(2-) + NADP(+)  (intracellular)
   Genes: SGGB_1297

6. 2,3,4,5-Tetrahydrodipicolinate:NAD+ oxidoreductase, EC 1.3.1.26
   H(+) + NADH(2-) + (S)-2,3-dihydrodipicolinate ⇌ (S)-2,3,4,5-tetrahydrodipicolinate(2-) + NAD(+)  (intracellular)
   Genes: SGGB_1297

7. Succinyl-CoA:2,3,4,5-tetrahydropyridine-2,6-dicarboxylate N-succinyltransferase, EC 2.3.1.117
   H2O + (S)-2,3,4,5-tetrahydrodipicolinate(2-) + succinyl-CoA(5-) ⇌ CoA + L-2-succinylamino-6-oxoheptanedioate(3-)  (intracellular)
   Genes: SGGB_2081

8. L-aspartate-4-semialdehyde hydro-lyase [adding pyruvate and cyclizing; (2S,4S)-4-hydroxy-2,3,4,5-tetrahydrodipicolinate-forming], EC 4.3.3.-, 4.3.3.7
   pyruvate + L-aspartate 4-semialdehyde ⇌ H(+) + H2O + (4S)-4-hydroxy-2,3,4,5-tetrahydro-(2S)-dipicolinate  (intracellular)
   Genes: SGGB_1102 or SGGB_2099

9. UDP-N-acetylmuramoyl-L-alanyl-D-glutamyl-meso-2,6-diaminoheptanedioate:D-alanyl-D-alanine ligase(ADP-forming), EC 6.3.2.10, 6.3.2.15
   H(+) + UDP-N-acetylmuramoyl-L-alanyl-D-glutamyl-6-carboxy-L-lysyl-D-alanyl-D-alanine + ADP + phosphate ⇌ UDP-N-acetylmuramoyl-L-alanyl-D-gamma-glutamyl-meso-2,6-diaminoheptanedioate(4-) + ATP + D-alanyl-D-alanine  (intracellular)
   Genes: SGGB_0629

10. R04467, EC 2.6.1.-
   (S)-2-acetamido-6-oxopimelate(2-) + L-glutamate ⇌ N-acetyl-LL-2,6-diaminopimelate(1-) + 2-oxoglutarate  (intracellular)
   Genes: SGGB_0020

11. N6-Acetyl-LL-2,6-diaminoheptanedioate amidohydrolase, EC 3.5.1.47
   acetate + (2S,6S)-2,6-diaminopimelic acid dizwitterion ⇌ N-acetyl-LL-2,6-diaminopimelate(1-) + H2O  (intracellular)
   Genes: SGGB_2080

12. N-Succinyl-LL-2,6-diaminoheptanedioate amidohydrolase, EC 3.5.1.18
   succinate(2-) + (2S,6S)-2,6-diaminopimelic acid dizwitterion ⇌ N-(3-carboxylatopropionyl)-LL-2,6-diaminopimelate(2-) + H2O  (intracellular)
   Genes: SGGB_1830

13. meso-2,6-diaminoheptanedioate carboxy-lyase (L-lysine-forming), EC 4.1.1.20
   H(+) + meso-2,6-diaminopimelic acid dizwitterion ⇌ CO(2) + L-lysinium(1+)  (intracellular)
   Genes: SGGB_1796

14. 2-Hydroxybutane-1,2,4-tricarboxylate hydro-lyase, EC 4.2.1.114, 4.2.1.36, 4.2.1.79
   H2O + but-1-ene-1,2,4-tricarboxylate ⇌ (2R)-homocitrate  (intracellular)
   Genes: SGGB_0688

Genes: SGGB_0359, SGGB_1103, SGGB_1235, SGGB_0629, SGGB_1102, SGGB_2099, SGGB_1297, SGGB_2081, SGGB_0020, SGGB_2080, SGGB_1830, SGGB_1796, SGGB_0688